One subsystem of blankName (saracardoso/Metabolic_Models), a genome-scale metabolic model of Homo sapiens: 4034 reactions and 586 genes (part 20 of 20).

reaction | equation | compartment | EC | gene rule | PMID
Transport of Sphingomyelin (D18:1/15:0) | Sm (D18:1/15:0), Sphingomyelin [cytosol] => Sm (D18:1/15:0), Sphingomyelin [extracellular] | several | - | - | - Closed in the default model.
Transport of Sphingomyelin (D18:1/15:0), Vescicular Transport | Sm (D18:1/15:0), Sphingomyelin [extracellular] => Sm (D18:1/15:0), Sphingomyelin [cytosol] | several | 3.6.3.1 | - | 11581500, 10856719
Transport of Sphingomyelin (D18:1/15:0), Active Transport | ATP [cytosol] + H2O [cytosol] + Sm (D18:1/15:0), Sphingomyelin [cytosol] => ADP [cytosol] + H+ [cytosol] + Pi [cytosol] + Sm (D18:1/15:0), Sphingomyelin [extracellular] | several | 3.6.3.44 | ABCB1 or ABCC1 | -
Transport of Sphingomyelin (D18:1/16:0) | Sm (D18:1/16:0), Sphingomyelin [cytosol] => Sm (D18:1/16:0), Sphingomyelin [extracellular] | several | - | - | - Closed in the default model.
Transport of Sphingomyelin (D18:1/16:0), Vescicular Transport | Sm (D18:1/16:0), Sphingomyelin [extracellular] => Sm (D18:1/16:0), Sphingomyelin [cytosol] | several | 3.6.3.1 | - | 11581500, 10856719
Transport of Sphingomyelin (D18:1/16:0), Active Transport | ATP [cytosol] + H2O [cytosol] + Sm (D18:1/16:0), Sphingomyelin [cytosol] => ADP [cytosol] + H+ [cytosol] + Pi [cytosol] + Sm (D18:1/16:0), Sphingomyelin [extracellular] | several | 3.6.3.44 | ABCB1 or ABCC1 | -
Transport of Sphingomyelin (D18:1/16:1) | Sm (D18:1/16:1), Sphingomyelin [cytosol] => Sm (D18:1/16:1), Sphingomyelin [extracellular] | several | - | - | - Closed in the default model.
Transport of Sphingomyelin (D18:1/16:1), Vescicular Transport | Sm (D18:1/16:1), Sphingomyelin [extracellular] => Sm (D18:1/16:1), Sphingomyelin [cytosol] | several | 3.6.3.1 | - | 11581500, 10856719
Transport of Sphingomyelin (D18:1/16:1), Active Transport | ATP [cytosol] + H2O [cytosol] + Sm (D18:1/16:1), Sphingomyelin [cytosol] => ADP [cytosol] + H+ [cytosol] + Pi [cytosol] + Sm (D18:1/16:1), Sphingomyelin [extracellular] | several | 3.6.3.44 | ABCB1 or ABCC1 | -
Transport of Sphingomyelin (D18:1/17:0) | Sm (D18:1/17:0), Sphingomyelin [cytosol] => Sm (D18:1/17:0), Sphingomyelin [extracellular] | several | 2.3.1.13 | - | - Closed in the default model.
Transport of Sphingomyelin (D18:1/17:0), Vescicular | Sm (D18:1/17:0), Sphingomyelin [extracellular] => Sm (D18:1/17:0), Sphingomyelin [cytosol] | several | 3.6.3.1 | - | 11581500, 10856719
Transport of Sphingomyelin (D18:1/17:0), Active | ATP [cytosol] + H2O [cytosol] + Sm (D18:1/17:0), Sphingomyelin [cytosol] => ADP [cytosol] + H+ [cytosol] + Pi [cytosol] + Sm (D18:1/17:0), Sphingomyelin [extracellular] | several | 3.6.3.44 | ABCB1 or ABCC1 | -
Transport of Sphingomyelin (D18:1/18:0) | Sm (D18:1/18:0), Sphingomyelin [cytosol] => Sm (D18:1/18:0), Sphingomyelin [extracellular] | several | - | - | - Closed in the default model.
Transport of Sphingomyelin (D18:1/18:0), Vescicular | Sm (D18:1/18:0), Sphingomyelin [extracellular] => Sm (D18:1/18:0), Sphingomyelin [cytosol] | several | - | - | 11581500, 10856719
Transport of Sphingomyelin (D18:1/18:0), Active | ATP [cytosol] + H2O [cytosol] + Sm (D18:1/18:0), Sphingomyelin [cytosol] => ADP [cytosol] + H+ [cytosol] + Pi [cytosol] + Sm (D18:1/18:0), Sphingomyelin [extracellular] | several | 3.6.3.44 | ABCB1 or ABCC1 | -
Transport of Sphingomyelin (D18:1/18:1) | Sm (D18:1/18:1), Sphingomyelin [cytosol] => Sm (D18:1/18:1), Sphingomyelin [extracellular] | several | - | - | - Closed in the default model.
Transport of Sphingomyelin (D18:1/18:1), Vescicular | Sm (D18:1/18:1), Sphingomyelin [extracellular] => Sm (D18:1/18:1), Sphingomyelin [cytosol] | several | - | - | 11581500, 10856719
Transport of Sphingomyelin (D18:1/18:1), Active | ATP [cytosol] + H2O [cytosol] + Sm (D18:1/18:1), Sphingomyelin [cytosol] => ADP [cytosol] + H+ [cytosol] + Pi [cytosol] + Sm (D18:1/18:1), Sphingomyelin [extracellular] | several | 3.6.3.44 | ABCB1 or ABCC1 | -
Transport of Sphingomyelin (D18:1/20:0) | Sm (D18:1/20:0), Sphingomyelin [cytosol] => Sm (D18:1/20:0), Sphingomyelin [extracellular] | several | - | - | - Closed in the default model.
Transport of Sphingomyelin (D18:1/20:0), Vescicular | Sm (D18:1/20:0), Sphingomyelin [extracellular] => Sm (D18:1/20:0), Sphingomyelin [cytosol] | several | - | - | 11581500, 10856719
Transport of Sphingomyelin (D18:1/20:0), Active | ATP [cytosol] + H2O [cytosol] + Sm (D18:1/20:0), Sphingomyelin [cytosol] => ADP [cytosol] + H+ [cytosol] + Pi [cytosol] + Sm (D18:1/20:0), Sphingomyelin [extracellular] | several | 3.6.3.44 | ABCB1 or ABCC1 | -
Transport of Sphingomyelin (D18:1/20:1) | Sm (D18:1/20:1), Sphingomyelin [cytosol] => Sm (D18:1/20:1), Sphingomyelin [extracellular] | several | - | - | - Closed in the default model.
Transport of Sphingomyelin (D18:1/20:1), Vescicular | Sm (D18:1/20:1), Sphingomyelin [extracellular] => Sm (D18:1/20:1), Sphingomyelin [cytosol] | several | - | - | 11581500, 10856719
Transport of Sphingomyelin (D18:1/20:1), Active | ATP [cytosol] + H2O [cytosol] + Sm (D18:1/20:1), Sphingomyelin [cytosol] => ADP [cytosol] + H+ [cytosol] + Pi [cytosol] + Sm (D18:1/20:1), Sphingomyelin [extracellular] | several | 3.6.3.44 | ABCB1 or ABCC1 | -
Transport of Sphingomyelin (D18:1/21:0) | Sm (D18:1/21:0), Sphingomyelin [cytosol] => Sm (D18:1/21:0), Sphingomyelin [extracellular] | several | - | - | - Closed in the default model.
Transport of Sphingomyelin (D18:1/21:0), Vescicular | Sm (D18:1/21:0), Sphingomyelin [extracellular] => Sm (D18:1/21:0), Sphingomyelin [cytosol] | several | - | - | 11581500, 10856719
Transport of Sphingomyelin (D18:1/21:0), Active | ATP [cytosol] + H2O [cytosol] + Sm (D18:1/21:0), Sphingomyelin [cytosol] => ADP [cytosol] + H+ [cytosol] + Pi [cytosol] + Sm (D18:1/21:0), Sphingomyelin [extracellular] | several | 3.6.3.44 | ABCB1 or ABCC1 | -
Transport of Sphingomyelin (D18:1/22:0) | Sm (D18:1/22:0), Sphingomyelin [cytosol] => Sm (D18:1/22:0), Sphingomyelin [extracellular] | several | - | - | - Closed in the default model.
Transport of Sphingomyelin (D18:1/22:0), Vescicular Transport | Sm (D18:1/22:0), Sphingomyelin [extracellular] => Sm (D18:1/22:0), Sphingomyelin [cytosol] | several | - | - | 11581500, 10856719
Transport of Sphingomyelin (D18:1/22:0), Active Transport | ATP [cytosol] + H2O [cytosol] + Sm (D18:1/22:0), Sphingomyelin [cytosol] => ADP [cytosol] + H+ [cytosol] + Pi [cytosol] + Sm (D18:1/22:0), Sphingomyelin [extracellular] | several | 3.6.3.44 | ABCB1 or ABCC1 | -
Transport of Sphingomyelin (D18:1/22:1) | Sm (D18:1/22:1), Sphingomyelin [cytosol] => Sm (D18:1/22:1), Sphingomyelin [extracellular] | several | 2.3.1.13 | - | - Closed in the default model.
Transport of Sphingomyelin (D18:1/22:1), Vescicular | Sm (D18:1/22:1), Sphingomyelin [extracellular] => Sm (D18:1/22:1), Sphingomyelin [cytosol] | several | - | - | 11581500, 10856719
Transport of Sphingomyelin (D18:1/22:1), Active | ATP [cytosol] + H2O [cytosol] + Sm (D18:1/22:1), Sphingomyelin [cytosol] => ADP [cytosol] + H+ [cytosol] + Pi [cytosol] + Sm (D18:1/22:1), Sphingomyelin [extracellular] | several | 3.6.3.44 | ABCB1 or ABCC1 | -
Transport of Sphingomyelin (D18:1/23:0) | Sm (D18:1/23:0), Sphingomyelin [cytosol] => Sm (D18:1/23:0), Sphingomyelin [extracellular] | several | - | - | - Closed in the default model.
Transport of Sphingomyelin (D18:1/23:0), Vescicular | Sm (D18:1/23:0), Sphingomyelin [extracellular] => Sm (D18:1/23:0), Sphingomyelin [cytosol] | several | - | - | 11581500, 10856719
Transport of Sphingomyelin (D18:1/23:0), Active | ATP [cytosol] + H2O [cytosol] + Sm (D18:1/23:0), Sphingomyelin [cytosol] => ADP [cytosol] + H+ [cytosol] + Pi [cytosol] + Sm (D18:1/23:0), Sphingomyelin [extracellular] | several | 3.6.3.44 | ABCB1 or ABCC1 | -
Transport of Sphingomyelin (D18:0/24:0) | Sm (D18:0/24:0), Sphingomyelin [cytosol] => Sm (D18:0/24:0), Sphingomyelin [extracellular] | several | - | - | - Closed in the default model.
Transport of Sphingomyelin (D18:0/24:0), Vescicular Transport | Sm (D18:0/24:0), Sphingomyelin [extracellular] => Sm (D18:0/24:0), Sphingomyelin [cytosol] | several | - | - | 11581500, 10856719
Transport of Sphingomyelin (D18:0/24:0), Active Transport | ATP [cytosol] + H2O [cytosol] + Sm (D18:0/24:0), Sphingomyelin [cytosol] => ADP [cytosol] + H+ [cytosol] + Pi [cytosol] + Sm (D18:0/24:0), Sphingomyelin [extracellular] | several | 3.6.3.44 | ABCB1 or ABCC1 | -
Transport of Sphingomyelin (D18:0/25:0) | Sm (D18:0/25:0), Sphingomyelin [cytosol] => Sm (D18:0/25:0), Sphingomyelin [extracellular] | several | - | - | - Closed in the default model.
Transport of Sphingomyelin (D18:0/25:0), Vescicular Transport | Sm (D18:0/25:0), Sphingomyelin [extracellular] => Sm (D18:0/25:0), Sphingomyelin [cytosol] | several | - | - | 11581500, 10856719
Transport of Sphingomyelin (D18:0/25:0), Active Transport | ATP [cytosol] + H2O [cytosol] + Sm (D18:0/25:0), Sphingomyelin [cytosol] => ADP [cytosol] + H+ [cytosol] + Pi [cytosol] + Sm (D18:0/25:0), Sphingomyelin [extracellular] | several | 3.6.3.44 | ABCB1 or ABCC1 | -
Transport of 2-Hydroxy-Isocaproate, Extracellular, Uptake | 2-Hydroxy-Isocaproate [extracellular] => 2-Hydroxy-Isocaproate [cytosol] | several | 3.6.3.44 | - | - Closed in the default model.
Transport of 2-Hydroxy-Isocaproate, Extracellular, Secretion | 2-Hydroxy-Isocaproate [cytosol] => 2-Hydroxy-Isocaproate [extracellular] | several | - | - | - Closed in the default model.
Facilitated Diffusion via Aquaporin into Extracellular Space | methylamine [cytosol] => methylamine [extracellular] | several | 3.6.3.44 | AQP8 | 15948717 Closed in the default model.
Transport via Proton Antiport (Ammonium Transporter Rh Type C Or Type B) into Extracellular Space | H+ [cytosol] + methylamine [extracellular] <=> H+ [extracellular] + methylamine [cytosol] | several | - | RHBG or RHCG | -
Uptake via Octn2 Transporter into Extracellular Space | Na+ [extracellular] + hexadecenoylcarnitine(9) [extracellular] => hexadecenoylcarnitine(9) [cytosol] + Na+ [cytosol] | several | - | SLC1A5 or SLC22A5 | 9685390, 11306651 Closed in the default model.
Passive Diffusion into Extracellular Space | hexadecenoylcarnitine(9) [cytosol] <=> hexadecenoylcarnitine(9) [extracellular] | several | - | - | 26037250
Transport As Vitamin D | calcitriol [extracellular] => calcitriol [cytosol] | several | - | NPC1L1 or SCARB1 or CD36 | -
Assumed Passive Diffusion into Extracellular Space | calcitriol [cytosol] => calcitriol [extracellular] | several | - | - | - Closed in the default model.
Transport of Apo B, Extracellular | apoB100 [cytosol] => apoB100 [extracellular] | several | - | - | - Closed in the default model.
Transport of Apo B, Extracellular | apoB100 [extracellular] => apoB100 [cytosol] | several | - | - | - Closed in the default model.
Transport of Apo C1, Extracellular | apoC1 [cytosol] => apoC1 [extracellular] | several | - | - | -
Transport of Apo C1, Extracellular | apoC1 [extracellular] => apoC1 [cytosol] | several | - | - | - Closed in the default model.
Transport of Apo C2, Extracellular | apoC2 [cytosol] => apoC2 [extracellular] | several | - | - | - Closed in the default model.
Transport of Apo C2, Extracellular | apoC2 [extracellular] => apoC2 [cytosol] | several | - | - | - Closed in the default model.
Transport of Apo C3, Extracellular | apoC3 [cytosol] => apoC3 [extracellular] | several | - | - | - Closed in the default model.
Transport of Apo C3, Extracellular | apoC3 [extracellular] => apoC3 [cytosol] | several | - | - | - Closed in the default model.
Transport of Apo E, Extracellular | apoE [cytosol] => apoE [extracellular] | several | - | - | -
Transport of Apo E, Extracellular | apoE [extracellular] => apoE [cytosol] | several | - | - | - Closed in the default model.
12-Dehydrocholic acid ABC bile acid transporter | ATP [cytosol] + H2O [cytosol] + 12-Dehydrocholic acid; 12-Oxodeoxycholic acid; 12oxo-3alpha,7alpha-Dihydroxy-5beta-cholan-24-oic acid [cytosol] => ADP [cytosol] + H+ [cytosol] + Pi [cytosol] + 12-Dehydrocholic acid; 12-Oxodeoxycholic acid; 12oxo-3alpha,7alpha-Dihydroxy-5beta-cholan-24-oic acid [extracellular] | several | - | ABCC2 or ABCB11 or ABCC3 or ABCC4 | 25210150, 26579438, 23506869 Closed in the default model.
12-Dehydrocholic acid transport via bicarbonate countertransport | HCO3- [cytosol] + 12-Dehydrocholic acid; 12-Oxodeoxycholic acid; 12oxo-3alpha,7alpha-Dihydroxy-5beta-cholan-24-oic acid [extracellular] => HCO3- [extracellular] + 12-Dehydrocholic acid; 12-Oxodeoxycholic acid; 12oxo-3alpha,7alpha-Dihydroxy-5beta-cholan-24-oic acid [cytosol] | several | - | SLCO1B3 or SLCO1B1 or SLC51A or SLC51B | 25210150, 26579438 Closed in the default model.
12-Dehydrocholic acid transport via sodium cotransport | 2 Na+ [extracellular] + 12-Dehydrocholic acid; 12-Oxodeoxycholic acid; 12oxo-3alpha,7alpha-Dihydroxy-5beta-cholan-24-oic acid [extracellular] => 2 Na+ [cytosol] + 12-Dehydrocholic acid; 12-Oxodeoxycholic acid; 12oxo-3alpha,7alpha-Dihydroxy-5beta-cholan-24-oic acid [cytosol] | several | - | SLC10A1 or SLC10A2 | 25210150, 26579438 Closed in the default model.
3-Dehydrochenodeoxycholic acid ABC bile acid transporter | ATP [cytosol] + H2O [cytosol] + 3-Dehydrochenodeoxychollyc acid; 7oxo-3alpha-hydroxy-5beta-cholan-24-oic acid [cytosol] => ADP [cytosol] + H+ [cytosol] + Pi [cytosol] + 3-Dehydrochenodeoxychollyc acid; 7oxo-3alpha-hydroxy-5beta-cholan-24-oic acid [extracellular] | several | - | ABCC2 or ABCB11 or ABCC3 or ABCC4 | 25210150, 26579438, 23506869 Closed in the default model.
3-Dehydrochenodeoxycholic acid transport via bicarbonate countertransport | HCO3- [cytosol] + 3-Dehydrochenodeoxychollyc acid; 7oxo-3alpha-hydroxy-5beta-cholan-24-oic acid [extracellular] => HCO3- [extracellular] + 3-Dehydrochenodeoxychollyc acid; 7oxo-3alpha-hydroxy-5beta-cholan-24-oic acid [cytosol] | several | - | SLCO1B3 or SLCO1B1 or SLC51A or SLC51B | 25210150, 26579438 Closed in the default model.
3-Dehydrochenodeoxycholic acid transport via sodium cotransport | 2 Na+ [extracellular] + 3-Dehydrochenodeoxychollyc acid; 7oxo-3alpha-hydroxy-5beta-cholan-24-oic acid [extracellular] => 2 Na+ [cytosol] + 3-Dehydrochenodeoxychollyc acid; 7oxo-3alpha-hydroxy-5beta-cholan-24-oic acid [cytosol] | several | - | SLC10A1 or SLC10A2 | 25210150, 26579438 Closed in the default model.
3-Dehydrocholic acid  ABC bile acid transporter | ATP [cytosol] + H2O [cytosol] + 3-Dehydrocholic acid; 3oxo-7alpha,12alpha-Dihydroxy-5beta-cholan-24-oic acid [cytosol] => ADP [cytosol] + H+ [cytosol] + Pi [cytosol] + 3-Dehydrocholic acid; 3oxo-7alpha,12alpha-Dihydroxy-5beta-cholan-24-oic acid [extracellular] | several | - | ABCC2 or ABCB11 or ABCC3 or ABCC4 | 25210150, 26579438, 23506869 Closed in the default model.
3-Dehydrocholic acid  transport via bicarbonate countertransport | HCO3- [cytosol] + 3-Dehydrocholic acid; 3oxo-7alpha,12alpha-Dihydroxy-5beta-cholan-24-oic acid [extracellular] => HCO3- [extracellular] + 3-Dehydrocholic acid; 3oxo-7alpha,12alpha-Dihydroxy-5beta-cholan-24-oic acid [cytosol] | several | - | SLCO1B3 or SLCO1B1 or SLC51A or SLC51B | 25210150, 26579438 Closed in the default model.
3-Dehydrocholic acid  transport via sodium cotransport | 2 Na+ [extracellular] + 3-Dehydrocholic acid; 3oxo-7alpha,12alpha-Dihydroxy-5beta-cholan-24-oic acid [extracellular] => 2 Na+ [cytosol] + 3-Dehydrocholic acid; 3oxo-7alpha,12alpha-Dihydroxy-5beta-cholan-24-oic acid [cytosol] | several | - | SLC10A1 or SLC10A2 | 25210150, 26579438 Closed in the default model.
3-dehydro-deoxycholic acid ABC bile acid transporter | ATP [cytosol] + H2O [cytosol] + 3-dehydro-Deoxycholate [cytosol] => ADP [cytosol] + H+ [cytosol] + Pi [cytosol] + 3-dehydro-Deoxycholate [extracellular] | several | - | ABCC2 or ABCB11 or ABCC3 | 25210150, 26579438 Closed in the default model.
3-dehydro-deoxycholic acid transport via bicarbonate countertransport | HCO3- [cytosol] + 3-dehydro-Deoxycholate [extracellular] => HCO3- [extracellular] + 3-dehydro-Deoxycholate [cytosol] | several | - | SLCO1B3 or SLCO1B1 or SLC51A or SLC51B | 25210150, 26579438 Closed in the default model.
3-dehydro-deoxycholic acid transport via sodium cotransport | 2 Na+ [extracellular] + 3-dehydro-Deoxycholate [extracellular] => 2 Na+ [cytosol] + 3-dehydro-Deoxycholate [cytosol] | several | - | SLC10A1 or SLC10A2 | 25210150, 26579438 Closed in the default model.
3-dehydro-lithocholic acid ABC bile acid transporter | ATP [cytosol] + H2O [cytosol] + 3-dehydro-Lithocholate [cytosol] => ADP [cytosol] + H+ [cytosol] + Pi [cytosol] + 3-dehydro-Lithocholate [extracellular] | several | - | ABCC2 or ABCB11 or ABCC3 | 25210150, 26579438 Closed in the default model.
3-dehydro-lithocholic acid transport via bicarbonate countertransport | HCO3- [cytosol] + 3-dehydro-Lithocholate [extracellular] => HCO3- [extracellular] + 3-dehydro-Lithocholate [cytosol] | several | - | SLCO1B3 or SLCO1B1 or SLC51A or SLC51B | 25210150, 26579438 Closed in the default model.
3-dehydro-lithocholic acid transport via sodium cotransport | 2 Na+ [extracellular] + 3-dehydro-Lithocholate [extracellular] => 2 Na+ [cytosol] + 3-dehydro-Lithocholate [cytosol] | several | - | SLC10A1 or SLC10A2 | 25210150, 26579438 Closed in the default model.
7-Dehydrochenodeoxycholic acid ABC bile acid transporter | ATP [cytosol] + H2O [cytosol] + 7-Dehydrochenodeoxycholic acid; 7oxo-3alpha-hydroxy-5beta-cholan-24-oic acid [cytosol] => ADP [cytosol] + H+ [cytosol] + Pi [cytosol] + 7-Dehydrochenodeoxycholic acid; 7oxo-3alpha-hydroxy-5beta-cholan-24-oic acid [extracellular] | several | - | ABCC2 or ABCB11 or ABCC3 or ABCC4 | 25210150, 26579438, 23506869 Closed in the default model.
7-Dehydrochenodeoxycholic acid transport via bicarbonate countertransport | HCO3- [cytosol] + 7-Dehydrochenodeoxycholic acid; 7oxo-3alpha-hydroxy-5beta-cholan-24-oic acid [extracellular] => HCO3- [extracellular] + 7-Dehydrochenodeoxycholic acid; 7oxo-3alpha-hydroxy-5beta-cholan-24-oic acid [cytosol] | several | - | SLCO1B3 or SLCO1B1 or SLC51A or SLC51B | 25210150, 26579438 Closed in the default model.
7-Dehydrochenodeoxycholic acid transport via sodium cotransport | 2 Na+ [extracellular] + 7-Dehydrochenodeoxycholic acid; 7oxo-3alpha-hydroxy-5beta-cholan-24-oic acid [extracellular] => 2 Na+ [cytosol] + 7-Dehydrochenodeoxycholic acid; 7oxo-3alpha-hydroxy-5beta-cholan-24-oic acid [cytosol] | several | - | SLC10A1 or SLC10A2 | 25210150, 26579438 Closed in the default model.
7-Dehydrocholic acid ABC bile acid transporter | ATP [cytosol] + H2O [cytosol] + 7-Dehydrocholic acid; 7-Oxodeoxycholic acid; 7oxo-3alpha,12alpha-Dihydroxy-5beta-cholan-24-oic acid [cytosol] => ADP [cytosol] + H+ [cytosol] + Pi [cytosol] + 7-Dehydrocholic acid; 7-Oxodeoxycholic acid; 7oxo-3alpha,12alpha-Dihydroxy-5beta-cholan-24-oic acid [extracellular] | several | - | ABCC2 or ABCB11 or ABCC3 or ABCC4 | 25210150, 26579438, 23506869 Closed in the default model.
7-Dehydrocholic acid transport via bicarbonate countertransport | HCO3- [cytosol] + 7-Dehydrocholic acid; 7-Oxodeoxycholic acid; 7oxo-3alpha,12alpha-Dihydroxy-5beta-cholan-24-oic acid [extracellular] => HCO3- [extracellular] + 7-Dehydrocholic acid; 7-Oxodeoxycholic acid; 7oxo-3alpha,12alpha-Dihydroxy-5beta-cholan-24-oic acid [cytosol] | several | - | SLCO1B3 or SLCO1B1 or SLC51A or SLC51B | 25210150, 26579438 Closed in the default model.
7-Dehydrocholic acid transport via sodium cotransport | 2 Na+ [extracellular] + 7-Dehydrocholic acid; 7-Oxodeoxycholic acid; 7oxo-3alpha,12alpha-Dihydroxy-5beta-cholan-24-oic acid [extracellular] => 2 Na+ [cytosol] + 7-Dehydrocholic acid; 7-Oxodeoxycholic acid; 7oxo-3alpha,12alpha-Dihydroxy-5beta-cholan-24-oic acid [cytosol] | several | - | SLC10A1 or SLC10A2 | 25210150, 26579438 Closed in the default model.
Cholic acid 3-sulfate ABC bile acid transporter | ATP [cytosol] + H2O [cytosol] + Cholic acid 3-sulfate [cytosol] => ADP [cytosol] + H+ [cytosol] + Pi [cytosol] + Cholic acid 3-sulfate [extracellular] | several | - | ABCC2 or ABCC3 or ABCG2 or ABCC4 | 19131563, 25210150 Closed in the default model.
Cholic acid 3-sulfate transport via bicarbonate countertransport | HCO3- [cytosol] + Cholic acid 3-sulfate [extracellular] => HCO3- [extracellular] + Cholic acid 3-sulfate [cytosol] | several | - | SLCO1B3 or SLCO1B1 | 19131563 Closed in the default model.
Coprostanol ABC bile acid transporter | ATP [cytosol] + H2O [cytosol] + Coprostanol [cytosol] => ADP [cytosol] + H+ [cytosol] + Pi [cytosol] + Coprostanol [extracellular] | several | - | ABCC2 or ABCB11 or ABCC3 or ABCC4 | 25210150, 26579438, 23506869 Closed in the default model.
Coprostanol transport via bicarbonate countertransport | HCO3- [cytosol] + Coprostanol [extracellular] => HCO3- [extracellular] + Coprostanol [cytosol] | several | - | SLCO1B3 or SLCO1B1 or SLC51A or SLC51B | 25210150, 26579438 Closed in the default model.
Coprostanol transport via sodium cotransport | 2 Na+ [extracellular] + Coprostanol [extracellular] => 2 Na+ [cytosol] + Coprostanol [cytosol] | several | - | SLC10A1 or SLC10A2 | 25210150, 26579438 Closed in the default model.
Deoxycholic acid 3-sulfate ABC bile acid transporter | ATP [cytosol] + H2O [cytosol] + Deoxycholic acid 3-sulfate [cytosol] => ADP [cytosol] + H+ [cytosol] + Pi [cytosol] + Deoxycholic acid 3-sulfate [extracellular] | several | - | ABCC2 or ABCC3 or ABCG2 or ABCC4 | 19131563, 25210150 Closed in the default model.
Deoxycholic acid 3-sulfate transport via bicarbonate countertransport | HCO3- [cytosol] + Deoxycholic acid 3-sulfate [extracellular] => HCO3- [extracellular] + Deoxycholic acid 3-sulfate [cytosol] | several | - | SLCO1B3 or SLCO1B1 | 19131563 Closed in the default model.
Glycocholic acid 3-sulfate ABC bile acid transporter | ATP [cytosol] + H2O [cytosol] + Glycocholic acid 3-sulfate [cytosol] => ADP [cytosol] + H+ [cytosol] + Pi [cytosol] + Glycocholic acid 3-sulfate [extracellular] | several | - | ABCC2 or ABCC3 or ABCG2 or ABCC4 | 19131563, 25210150 Closed in the default model.
Glycocholic acid 3-sulfate transport via bicarbonate countertransport | HCO3- [cytosol] + Glycocholic acid 3-sulfate [extracellular] => HCO3- [extracellular] + Glycocholic acid 3-sulfate [cytosol] | several | - | SLCO1B3 or SLCO1B1 | 19131563 Closed in the default model.
Glycochenodeoxycholic acid 3-sulfate ABC bile acid transporter | ATP [cytosol] + H2O [cytosol] + Glycochenodeoxycholic acid 3-sulfate [cytosol] => ADP [cytosol] + H+ [cytosol] + Pi [cytosol] + Glycochenodeoxycholic acid 3-sulfate [extracellular] | several | - | ABCC2 or ABCC3 or ABCG2 or ABCC4 | 19131563, 25210150 Closed in the default model.
Glycochenodeoxycholic acid 3-sulfate via bicarbonate countertransport | HCO3- [cytosol] + Glycochenodeoxycholic acid 3-sulfate [extracellular] => HCO3- [extracellular] + Glycochenodeoxycholic acid 3-sulfate [cytosol] | several | - | SLCO1B3 or SLCO1B1 | 19131563 Closed in the default model.
Glycodeoxycholic acid 3-sulfate ABC bile acid transporter | ATP [cytosol] + H2O [cytosol] + Glycodeoxycholic acid 3-sulfate [cytosol] => ADP [cytosol] + H+ [cytosol] + Pi [cytosol] + Glycodeoxycholic acid 3-sulfate [extracellular] | several | - | ABCC2 or ABCC3 or ABCG2 or ABCC4 | 19131563, 25210150 Closed in the default model.
Glycodeoxycholic acid 3-sulfate via bicarbonate countertransport | HCO3- [cytosol] + Glycodeoxycholic acid 3-sulfate [extracellular] => HCO3- [extracellular] + Glycodeoxycholic acid 3-sulfate [cytosol] | several | - | SLCO1B3 or SLCO1B1 | 19131563 Closed in the default model.
Glycoursodeoxycholic acid 3-sulfate ABC bile acid transporter | ATP [cytosol] + H2O [cytosol] + Glycoursodeoxycholic acid 3-sulfate [cytosol] => ADP [cytosol] + H+ [cytosol] + Pi [cytosol] + Glycoursodeoxycholic acid 3-sulfate [extracellular] | several | - | ABCC2 or ABCC3 or ABCG2 or ABCC4 | 19131563, 25210150 Closed in the default model.
Glycoursodeoxycholic acid 3-sulfate via bicarbonate countertransport | HCO3- [cytosol] + Glycoursodeoxycholic acid 3-sulfate [extracellular] => HCO3- [extracellular] + Glycoursodeoxycholic acid 3-sulfate [cytosol] | several | - | SLCO1B3 or SLCO1B1 | 19131563 Closed in the default model.
hyocholic acid ABC bile acid transporter | ATP [cytosol] + H2O [cytosol] + Hyocholic acid; gamma-Muricholate [cytosol] => ADP [cytosol] + H+ [cytosol] + Pi [cytosol] + Hyocholic acid; gamma-Muricholate [extracellular] | several | - | ABCC2 or ABCB11 or ABCC3 | 25210150, 26579438 Closed in the default model.
hyocholic acid transport via bicarbonate countertransport | HCO3- [cytosol] + Hyocholic acid; gamma-Muricholate [extracellular] => HCO3- [extracellular] + Hyocholic acid; gamma-Muricholate [cytosol] | several | - | SLCO1B3 or SLCO1B1 or SLC51A or SLC51B | 25210150, 26579438 Closed in the default model.
Bile salt transport (hyocholic acid) | Hyocholic acid; gamma-Muricholate [cytosol] => Hyocholic acid; gamma-Muricholate [endoplasmic reticulum] | several | - | - | 15975683 Closed in the default model.
hyocholic acid transport via sodium cotransport | 2 Na+ [extracellular] + Hyocholic acid; gamma-Muricholate [extracellular] => 2 Na+ [cytosol] + Hyocholic acid; gamma-Muricholate [cytosol] | several | - | SLC10A1 or SLC10A2 | 25210150, 26579438 Closed in the default model.
Isochenodeoxycholic acid ABC bile acid transporter | ATP [cytosol] + H2O [cytosol] + Isochenodeoxycholic acid; 3beta,7alpha-Dihydroxy-5beta-cholanic acid [cytosol] => ADP [cytosol] + H+ [cytosol] + Pi [cytosol] + Isochenodeoxycholic acid; 3beta,7alpha-Dihydroxy-5beta-cholanic acid [extracellular] | several | - | ABCC2 or ABCB11 or ABCC3 or ABCC4 | 25210150, 26579438, 23506869 Closed in the default model.
Isochenodeoxycholic acid transport via bicarbonate countertransport | HCO3- [cytosol] + Isochenodeoxycholic acid; 3beta,7alpha-Dihydroxy-5beta-cholanic acid [extracellular] => HCO3- [extracellular] + Isochenodeoxycholic acid; 3beta,7alpha-Dihydroxy-5beta-cholanic acid [cytosol] | several | - | SLCO1B3 or SLCO1B1 or SLC51A or SLC51B | 25210150, 26579438 Closed in the default model.
Isochenodeoxycholic acid transport via sodium cotransport | 2 Na+ [extracellular] + Isochenodeoxycholic acid; 3beta,7alpha-Dihydroxy-5beta-cholanic acid [extracellular] => 2 Na+ [cytosol] + Isochenodeoxycholic acid; 3beta,7alpha-Dihydroxy-5beta-cholanic acid [cytosol] | several | - | SLC10A1 or SLC10A2 | 25210150, 26579438 Closed in the default model.
Isocholic acid ABC bile acid transporter | ATP [cytosol] + H2O [cytosol] + Isochenodeoxycholic acid; 3beta,7alpha,12alpha-Trihydroxy-5beta-cholanic acid [cytosol] => ADP [cytosol] + H+ [cytosol] + Pi [cytosol] + Isochenodeoxycholic acid; 3beta,7alpha,12alpha-Trihydroxy-5beta-cholanic acid [extracellular] | several | - | ABCC2 or ABCB11 or ABCC3 or ABCC4 | 25210150, 26579438, 23506869 Closed in the default model.
Isocholic acid transport via bicarbonate countertransport | HCO3- [cytosol] + Isochenodeoxycholic acid; 3beta,7alpha,12alpha-Trihydroxy-5beta-cholanic acid [extracellular] => HCO3- [extracellular] + Isochenodeoxycholic acid; 3beta,7alpha,12alpha-Trihydroxy-5beta-cholanic acid [cytosol] | several | - | SLCO1B3 or SLCO1B1 or SLC51A or SLC51B | 25210150, 26579438 Closed in the default model.
Isocholic acid transport via sodium cotransport | 2 Na+ [extracellular] + Isochenodeoxycholic acid; 3beta,7alpha,12alpha-Trihydroxy-5beta-cholanic acid [extracellular] => 2 Na+ [cytosol] + Isochenodeoxycholic acid; 3beta,7alpha,12alpha-Trihydroxy-5beta-cholanic acid [cytosol] | several | - | SLC10A1 or SLC10A2 | 25210150, 26579438 Closed in the default model.
Lithocholic acid 3-sulfate ABC bile acid transporter | ATP [cytosol] + H2O [cytosol] + Lithocholic acid 3-sulfate [cytosol] => ADP [cytosol] + H+ [cytosol] + Pi [cytosol] + Lithocholic acid 3-sulfate [extracellular] | several | - | ABCC2 or ABCC3 or ABCG2 or ABCC4 | 19131563, 25210150 Closed in the default model.
Lithocholic acid 3-sulfate transport via bicarbonate countertransport | HCO3- [cytosol] + Lithocholic acid 3-sulfate [extracellular] => HCO3- [extracellular] + Lithocholic acid 3-sulfate [cytosol] | several | - | SLCO1B3 or SLCO1B1 | 19131563 Closed in the default model.
Taurocholic acid 3-sulfate ABC bile acid transporter | ATP [cytosol] + H2O [cytosol] + Taurocholic acid 3-sulfate [cytosol] => ADP [cytosol] + H+ [cytosol] + Pi [cytosol] + Taurocholic acid 3-sulfate [extracellular] | several | - | ABCC2 or ABCC3 or ABCG2 or ABCC4 | 19131563, 25210150 Closed in the default model.
Taurocholic acid 3-sulfate transport via bicarbonate countertransport | HCO3- [cytosol] + Taurocholic acid 3-sulfate [extracellular] => HCO3- [extracellular] + Taurocholic acid 3-sulfate [cytosol] | several | - | SLCO1B3 or SLCO1B1 | 19131563 Closed in the default model.
Taurochenodeoxycholic acid 3-sulfate ABC bile acid transporter | ATP [cytosol] + H2O [cytosol] + Taurochenodeoxycholic acid 3-sulfate [cytosol] => ADP [cytosol] + H+ [cytosol] + Pi [cytosol] + Taurochenodeoxycholic acid 3-sulfate [extracellular] | several | - | ABCC2 or ABCC3 or ABCG2 or ABCC4 | 19131563, 25210150 Closed in the default model.
Taurochenodeoxycholic acid 3-sulfate transport via bicarbonate countertransport | HCO3- [cytosol] + Taurochenodeoxycholic acid 3-sulfate [extracellular] => HCO3- [extracellular] + Taurochenodeoxycholic acid 3-sulfate [cytosol] | several | - | SLCO1B3 or SLCO1B1 | 19131563 Closed in the default model.
Taurodeoxycholic acid 3-sulfate ABC bile acid transporter | ATP [cytosol] + H2O [cytosol] + Taurodeoxycholic acid 3-sulfate [cytosol] => ADP [cytosol] + H+ [cytosol] + Pi [cytosol] + Taurodeoxycholic acid 3-sulfate [extracellular] | several | - | ABCC2 or ABCC3 or ABCG2 or ABCC4 | 19131563, 25210150 Closed in the default model.
Taurodeoxycholic acid 3-sulfate transport via bicarbonate countertransport | HCO3- [cytosol] + Taurodeoxycholic acid 3-sulfate [extracellular] => HCO3- [extracellular] + Taurodeoxycholic acid 3-sulfate [cytosol] | several | - | SLCO1B3 or SLCO1B1 | 19131563 Closed in the default model.
taurohyocholic acid ABC bile acid transporter | ATP [cytosol] + H2O [cytosol] + Taurohyocholic acid; N-(3alpha,6alpha,7alpha-Trihydroxy-5beta-cholan-24-oyl)taurine [cytosol] => ADP [cytosol] + H+ [cytosol] + Pi [cytosol] + Taurohyocholic acid; N-(3alpha,6alpha,7alpha-Trihydroxy-5beta-cholan-24-oyl)taurine [extracellular] | several | - | ABCC2 or ABCB11 or ABCC3 | 25210150, 26579438 Closed in the default model.
taurohyocholic acid transport via bicarbonate countertransport | HCO3- [cytosol] + Taurohyocholic acid; N-(3alpha,6alpha,7alpha-Trihydroxy-5beta-cholan-24-oyl)taurine [extracellular] => HCO3- [extracellular] + Taurohyocholic acid; N-(3alpha,6alpha,7alpha-Trihydroxy-5beta-cholan-24-oyl)taurine [cytosol] | several | - | SLCO1B3 or SLCO1B1 or SLC51A or SLC51B | 25210150, 26579438 Closed in the default model.
taurohyocholic acid transport via sodium cotransport | 2 Na+ [extracellular] + Taurohyocholic acid; N-(3alpha,6alpha,7alpha-Trihydroxy-5beta-cholan-24-oyl)taurine [extracellular] => 2 Na+ [cytosol] + Taurohyocholic acid; N-(3alpha,6alpha,7alpha-Trihydroxy-5beta-cholan-24-oyl)taurine [cytosol] | several | - | SLC10A1 or SLC10A2 | 25210150, 26579438 Closed in the default model.
Tauroursodeoxycholic acid 3-sulfate ABC bile acid transporter | ATP [cytosol] + H2O [cytosol] + Tauroursodeoxycholic acid 3-sulfate [cytosol] => ADP [cytosol] + H+ [cytosol] + Pi [cytosol] + Tauroursodeoxycholic acid 3-sulfate [extracellular] | several | - | ABCC2 or ABCC3 or ABCG2 or ABCC4 | 19131563, 25210150 Closed in the default model.
Tauroursodeoxycholic acid 3-sulfate transport via bicarbonate countertransport | HCO3- [cytosol] + Tauroursodeoxycholic acid 3-sulfate [extracellular] => HCO3- [extracellular] + Tauroursodeoxycholic acid 3-sulfate [cytosol] | several | - | SLCO1B3 or SLCO1B1 | 19131563 Closed in the default model.
Ursocholic acid ABC bile acid transporter | ATP [cytosol] + H2O [cytosol] + Ursocholic acid; 3alpha,7beta,12alpha-Trihydroxy-5beta-cholan-24-oic acid; 3alpha,7beta,12alpha-Trihydroxy-5beta-cholanic acid; 7beta-Hydroxyisocholic acid; 7-Epicholic acid [cytosol] => ADP [cytosol] + H+ [cytosol] + Pi [cytosol] + Ursocholic acid; 3alpha,7beta,12alpha-Trihydroxy-5beta-cholan-24-oic acid; 3alpha,7beta,12alpha-Trihydroxy-5beta-cholanic acid; 7beta-Hydroxyisocholic acid; 7-Epicholic acid [extracellular] | several | - | ABCC2 or ABCB11 or ABCC3 or ABCC4 | 25210150, 26579438, 23506869 Closed in the default model.
Ursocholic acid transport via bicarbonate countertransport | HCO3- [cytosol] + Ursocholic acid; 3alpha,7beta,12alpha-Trihydroxy-5beta-cholan-24-oic acid; 3alpha,7beta,12alpha-Trihydroxy-5beta-cholanic acid; 7beta-Hydroxyisocholic acid; 7-Epicholic acid [extracellular] => HCO3- [extracellular] + Ursocholic acid; 3alpha,7beta,12alpha-Trihydroxy-5beta-cholan-24-oic acid; 3alpha,7beta,12alpha-Trihydroxy-5beta-cholanic acid; 7beta-Hydroxyisocholic acid; 7-Epicholic acid [cytosol] | several | - | SLCO1B3 or SLCO1B1 or SLC51A or SLC51B | 25210150, 26579438 Closed in the default model.
Ursocholic acid transport via sodium cotransport | 2 Na+ [extracellular] + Ursocholic acid; 3alpha,7beta,12alpha-Trihydroxy-5beta-cholan-24-oic acid; 3alpha,7beta,12alpha-Trihydroxy-5beta-cholanic acid; 7beta-Hydroxyisocholic acid; 7-Epicholic acid [extracellular] => 2 Na+ [cytosol] + Ursocholic acid; 3alpha,7beta,12alpha-Trihydroxy-5beta-cholan-24-oic acid; 3alpha,7beta,12alpha-Trihydroxy-5beta-cholanic acid; 7beta-Hydroxyisocholic acid; 7-Epicholic acid [cytosol] | several | - | SLC10A1 or SLC10A2 | 25210150, 26579438 Closed in the default model.
MAR10082 | ATP [cytosol] + H2O [cytosol] + omega-muricholic acid [cytosol] => ADP [cytosol] + H+ [cytosol] + Pi [cytosol] + omega-muricholic acid [extracellular] | several | - | ABCB11 or ABCC3 | 17404808, 19498215 Closed in the default model.
MAR10118 | 2 Na+ [extracellular] + omega-muricholic acid [extracellular] => 2 Na+ [cytosol] + omega-muricholic acid [cytosol] | several | - | SLC10A1 | 17404808, 19498215 Closed in the default model.
MAR10103 | ATP [cytosol] + H2O [cytosol] + hyocholic acid [cytosol] => ADP [cytosol] + H+ [cytosol] + Pi [cytosol] + hyocholic acid [extracellular] | several | - | ABCB11 or ABCC3 | 17404808, 19498215 Closed in the default model.
MAR10119 | 2 Na+ [extracellular] + hyocholic acid [extracellular] => 2 Na+ [cytosol] + hyocholic acid [cytosol] | several | - | SLC10A1 | 17404808, 19498215 Closed in the default model.
MAR10110 | ATP [cytosol] + H2O [cytosol] + dehydrocholic acid [cytosol] => ADP [cytosol] + H+ [cytosol] + Pi [cytosol] + dehydrocholic acid [extracellular] | several | - | ABCB11 or ABCC3 | 17404808, 19498215 Closed in the default model.
MAR10120 | 2 Na+ [extracellular] + dehydrocholic acid [extracellular] => 2 Na+ [cytosol] + dehydrocholic acid [cytosol] | several | - | SLC10A1 | 17404808, 19498215 Closed in the default model.
MAR10125 | ATP [cytosol] + H2O [cytosol] + tauro-hyodeoxycholic acid [cytosol] => ADP [cytosol] + H+ [cytosol] + Pi [cytosol] + tauro-hyodeoxycholic acid [extracellular] | several | - | ABCB11 or ABCC3 | 17404808, 19498215 Closed in the default model.
MAR10127 | 2 Na+ [extracellular] + tauro-hyodeoxycholic acid [extracellular] => 2 Na+ [cytosol] + tauro-hyodeoxycholic acid [cytosol] | several | - | SLC10A1 | 17404808, 19498215 Closed in the default model.
Boundary reactions, extracellular, both ways: lathosterol.

Subsystem: Transport reactions